One subsystem of AGORA2 Klebsiella pneumoniae subsp rhinoscleris ATCC 13884, a genome-scale metabolic model of Klebsiella pneumoniae subsp rhinoscleris ATCC 13884, version 2.01: 28 reactions and 56 genes.
Reactions are grouped by the subsystem they have in other AGORA2 strains.

- ATP + 2-deoxy-D-ribose → 2-deoxy-D-ribose 5-phosphate(2-) + ADP + proton in the cytoplasm. Deoxyribokinase (EC 2.7.1.15), encoded by WP_032451784.1 or BN1223_RS15895 or BN1223_RS08210 or BN1223_RS01895 or WP_024622907.1. Rhea 30874; KEGG R02750; MetaNetX MNXR97781.
- 2-deoxy-D-ribose 5-phosphate(2-) ⇌ Acetaldehyde + Glyceraldehyde 3-phosphate in the cytoplasm. 2-Deoxy-D-ribose-5-phosphate acetaldehyde-lyase (EC 4.1.2.4), encoded by BN1223_RS15940 or BN1223_RS18525. MetaNetX MNXR50871.
- Glyceraldehyde 3-phosphate + Sedoheptulose 7-phosphate ⇌ D-Erythrose 4-phosphate + D-Fructose 6-phosphate in the cytoplasm. Transaldolase (EC 2.2.1.2), encoded by 667127.3.3553_41.peg or 667127.3.4719_41.peg or 667127.3.91_41.peg. KEGG R01827; MetaNetX MNXR104715.
- Sedoheptulose 1,7-bisphosphate ⇌ Dihydroxyacetone phosphate + D-Erythrose 4-phosphate in the cytoplasm. Sedoheptulose 1,7-bisphosphate D-glyceraldehyde-3-phosphate-lyase (EC 4.1.2.13), encoded by BN1223_RS08215 or BN1223_RS07505 or BN1223_RS10510 or WP_032451747.1. MetaNetX MNXR2186.
- D-Erythrose 4-phosphate + D-xylulose 5-phosphate(2-) ⇌ D-Fructose 6-phosphate + Glyceraldehyde 3-phosphate in the cytoplasm. Transketolase (EC 2.2.1.1), encoded by 667127.3.1381_43.peg or 667127.3.1382_43.peg or 667127.3.1383_44.peg or 667127.3.3554_42.peg or 667127.3.3555_42.peg or 667127.3.3556_42.peg or 667127.3.5195_42.peg. KEGG R01830; MetaNetX MNXR104869.
- proton + Thiamine diphosphate + D-xylulose 5-phosphate(2-) ⇌ alpha,beta-Dihydroxyethyl-ThDP + Glyceraldehyde 3-phosphate in the cytoplasm. D-xylulose-5-phosphate:thiamin diphosphate glycolaldehydetransferase, encoded by WP_004144655.1.
- alpha-D-Ribose 5-phosphate + D-xylulose 5-phosphate(2-) ⇌ Glyceraldehyde 3-phosphate + Sedoheptulose 7-phosphate in the cytoplasm. Transketolase (EC 2.2.1.1), encoded by 667127.3.1381_43.peg or 667127.3.1382_43.peg or 667127.3.1383_44.peg or 667127.3.3554_42.peg or 667127.3.3555_42.peg or 667127.3.3556_42.peg or 667127.3.5195_42.peg. MetaNetX MNXR104868.
- ATP + Sedoheptulose 7-phosphate → ADP + proton + Sedoheptulose 1,7-bisphosphate in the cytoplasm. ATPSedoheptulose 7-phosphate 1-phosphotransferase (EC 2.7.1.11), encoded by WP_004146261.1 or BN1223_RS25055. MetaNetX MNXR4174.
- 2-Deoxy-D-ribose 1-phosphate ⇌ 2-deoxy-D-ribose 5-phosphate(2-) in the cytoplasm. 2-Deoxy-D-Ribose 1-Phosphate 1, 5-Phosphomutase Ec:5.4.2.7, encoded by WP_004178550.1 or BN1223_RS18535 or BN1223_RS12440. MetaNetX MNXR4396.
- D-Glucose 6-phosphate + Nicotinamide adenine dinucleotide phosphate → 6-phospho-D-glucono-1,5-lactone + proton + Nicotinamide adenine dinucleotide phosphate - reduced in the cytoplasm. glucose 6-phosphate dehydrogenase, encoded by BN1223_RS20790 or WP_002911427.1.
- 6-phospho-D-glucono-1,5-lactone + Water → 6-Phospho-D-gluconate + proton in the cytoplasm. 6-Phosphogluconolactonase (EC 3.1.1.31), encoded by 667127.3.793_32.peg. Rhea 12559; KEGG R02035; MetaNetX MNXR102539.
- 6-Phospho-D-gluconate → 2-Dehydro-3-deoxy-D-gluconate 6-phosphate + Water in the cytoplasm. 6-phosphogluconate dehydratase (EC 4.2.1.12), encoded by 667127.3.3791_2.peg. MetaNetX MNXR1874.
- 2-Dehydro-3-deoxy-D-gluconate 6-phosphate → Glyceraldehyde 3-phosphate + Pyruvate in the cytoplasm. 2-dehydro-3-deoxy-phosphogluconate aldolase (EC 4.1.2.14), no gene assigned.
- 6-Phospho-D-gluconate + Nicotinamide adenine dinucleotide phosphate → Carbon dioxide + Nicotinamide adenine dinucleotide phosphate - reduced + D-ribulose 5-phosphate(2-) in the cytoplasm. Phosphogluconate Dehydrogenase (EC 1.1.1.351, 1.1.1.44), encoded by 667127.3.2075_18.peg. Rhea 10119; KEGG R01528; MetaNetX MNXR100389.
- D-ribulose 5-phosphate(2-) ⇌ D-xylulose 5-phosphate(2-) in the cytoplasm. Ribulose 5-Phosphate 3-Epimerase (EC 5.1.3.1), encoded by BN1223_RS15950 or BN1223_RS13410 or WP_004151641.1 or WP_002920259.1. KEGG R01529; MetaNetX MNXR104083.
- alpha-D-Ribose 5-phosphate ⇌ D-ribulose 5-phosphate(2-) in the cytoplasm. Ribose-5-Phosphate Isomerase (EC 5.3.1.6), encoded by 667127.3.2747_39.peg or 667127.3.92_40.peg. MetaNetX MNXR104084.
- D-glucose [periplasm] + Water [periplasm] + Ubiquinone-8 [cytoplasm] → D-gluconate [periplasm] + proton [periplasm] + Ubiquinol-8 [cytoplasm]. Glucose dehydrogenase (ubiquinone-8 as acceptor), periplasmatic, no gene assigned.
- beta D-glucose + Menaquinone 8 ⇌ Gluconolactone + Menaquinol 8 in the cytoplasm. beta-D-Glucose:quinone 1-oxoreductase (menaquinone), encoded by 667127.3.4598_17.peg or 667127.3.4599_17.peg.
- Gluconolactone + Water ⇌ D-gluconate + proton in the cytoplasm. D-Glucono-1,5-lactone lactonohydrolase (EC 3.1.1.17), encoded by BN1223_RS14225. MetaNetX MNXR5689.
- ATP + D-gluconate → 6-Phospho-D-gluconate + ADP + proton in the cytoplasm. gluconokinase (EC 2.7.1.12), encoded by BN1223_RS15165 or WP_002920775.1 or BN1223_RS15165 or WP_002920775.1. Rhea 19436; KEGG R01737; MetaNetX MNXR100390.
- beta D-glucose + Ubiquinone-8 → Gluconolactone + Ubiquinol-8 in the cytoplasm. beta-D-Glucose:quinone 1-oxoreductase (ubiquinone), irreversible, encoded by 667127.3.4598_17.peg or 667127.3.4599_17.peg.
- Sedoheptulose + ATP ⇌ Sedoheptulose 1-phosphate + ADP + proton in the cytoplasm. ATP:Sedoheptulose 1-Phosphotransferase (EC 2.7.1.3), encoded by BN1223_RS26795. KEGG R03819.
- alpha-D-Ribose 1-phosphate ⇌ alpha-D-Ribose 5-phosphate in the cytoplasm. Phosphopentomutase (EC 5.4.2.-, 5.4.2.2, 5.4.2.7), encoded by BN1223_RS18535 or WP_004178550.1 or BN1223_RS12440. MetaNetX MNXR103115.
- ATP + alpha-D-Ribose 5-phosphate ⇌ AMP + proton + 5-Phospho-alpha-D-ribose 1-diphosphate in the cytoplasm. Phosphoribosylpyrophosphate Synthetase (EC 2.7.6.1), encoded by BN1223_RS20170 or WP_020947807.1 or WP_004142813.1. MetaNetX MNXR103215.
- ATP + D-ribose → ADP + proton + alpha-D-Ribose 5-phosphate in the cytoplasm. Ribokinase (EC 2.7.1.15), encoded by WP_032451784.1 or WP_024622907.1 or BN1223_RS01895 or BN1223_RS15895 or BN1223_RS08210. MetaNetX MNXR103431.
- ATP + D-ribulose → ADP + proton + D-ribulose 5-phosphate(2-) in the cytoplasm. D-Ribulokinase (EC 2.7.1.47), encoded by WP_004144201.1 or BN1223_RS18925 or WP_032452052.1 or BN1223_RS10500 or WP_020947280.1 or BN1223_RS10520.
- ATP + L-Ribulose → ADP + proton + L-Ribulose 5-phosphate in the cytoplasm. L-ribulokinase (L-ribulose) (EC 2.7.1.16), encoded by WP_004144201.1 or BN1223_RS18925 or WP_032452052.1. MetaNetX MNXR5448.
- ATP + D-xylulose → ADP + proton + D-xylulose 5-phosphate(2-) in the cytoplasm. Xylulokinase (EC 2.7.1.17), encoded by BN1223_RS10475 or BN1223_RS15935 or BN1223_RS14510. KEGG R01639; MetaNetX MNXR105255.

Subsystem: Pentose phosphate pathway